Degradation of aromatic compounds - Lactococcus allomyrinae
KEGG pathway lact01220
Organism: Lactococcus allomyrinae (Prokaryotes > Bacteria > Bacilli > Lactococcus)
Genes are placed on KEGG's reference pathway by orthology. The organism may not use every step.
Class: Pathway map

## Reactions
* 2-Hydroxymuconate <=> gamma-Oxalocrotonate (R03966, EC 5.3.2.6). Catalysed by 4-oxalocrotonate tautomerase: D7I46_00295.
* Acetaldehyde => Acetyl-CoA. Acetaldehyde + CoA + NAD+ <=> Acetyl-CoA + NADH + H+ (R00228, EC 1.2.1.10). Catalysed by acetaldehyde dehydrogenase / alcohol dehydrogenase: D7I46_09095.
* 2-Hydroxy-5-methyl-cis,cis-muconate <=> 2-Oxo-5-methyl-cis-muconate (R05389, EC 5.3.2.6). Catalysed by 4-oxalocrotonate tautomerase: D7I46_00295.
* 2-Carboxy-2,5-dihydro-5-oxofuran-2-acetate => 2-Oxo-2,3-dihydrofuran-5-acetate. 2-Carboxy-2,5-dihydro-5-oxofuran-2-acetate <=> 2-Oxo-2,3-dihydrofuran-5-acetate + CO2 (R03470, EC 4.1.1.44). Catalysed by 4-carboxymuconolactone decarboxylase: D7I46_07850.
* 1-Hydroxymethylnaphthalene => 1-Naphthaldehyde. 1-Hydroxymethylnaphthalene + NAD+ <=> 1-Naphthaldehyde + NADH + H+ (R06917, EC 1.1.1.1). Catalysed by acetaldehyde dehydrogenase / alcohol dehydrogenase: D7I46_09095.
* (2-Naphthyl)methanol => 2-Naphthaldehyde. (2-Naphthyl)methanol + NAD+ <=> 2-Naphthaldehyde + NADH + H+ (R06927, EC 1.1.1.1). Catalysed by acetaldehyde dehydrogenase / alcohol dehydrogenase: D7I46_09095.
